Lactobacillus ruminis DPC 6832 (Tjmoutinho/Lactobacillus): Exchange and demand reactions
Organism: Ligilactobacillus ruminis DPC 6832
85 reactions.

Boundary reactions, extracellular, both ways: L-methionine R-oxide; Pb; Glycine; H+; L-alanylglycine; ala-L-Thr-L; ala-L-glu-L; Salicin; Cd2+; GLUM; D-Fructose; H2O; Cu2+; D-Mannitol; Cys-Gly; NH3; Fe2+; Maltose; Glycerol; Gly-Met; Phosphate; L-Methionine; Zn2+; ala-L-asp-L; Sucrose; Dulcose; Gly-Phe; D-Serine; L-Serine; D-Methionine; N-Acetyl-D-glucosamine; Gly-Cys; Ursin; XAN; Gly-Gln; Allantoin; Riboflavin; Sorbitol; D-Alanine; Cytosine; Mg; D-Mannose; Thiamin; L-Lysine; Gly-Tyr; fe3; Na+; Mn2+; L-Methionine S-oxide; Hg2+; Ala-Leu; gly-asp-L; D-Glucose; TRHL; HYXN; gly-pro-L; Gly-Leu; BIOT; O2; gly-glu-L; Ala-Gln; Uracil; met-L-ala-L; gly-asn-L; K+; Ala-His; CELB; CO2; PAN; Cl-; ocdca; L-Isoleucine; L-Tryptophan; Cobinamide; Sulfate; Lanosterol; meso-2,6-Diaminopimelate; Menaquinone 7; L-Valine; Heme; Folate; Co2+; Spermidine; Ca2+.

Boundary reactions, cytosol, both ways: Biomass.